O-glycan degradation in Campylobacter jejuni subsp jejuni 60004
Subsystem of AGORA2 Campylobacter jejuni subsp jejuni 60004, a genome-scale metabolic model of Campylobacter jejuni subsp jejuni 60004, version 2.01. It holds 4 reactions and 1 gene.

reaction | equation | compartment | EC | gene rule | PMID
GD1b synthase | CMP-N-acetyl-beta-neuraminate(2-) + ganglioside GM1 <=> CMP + GD1b + H+ | cytosol | - | CJE11_RS03455 | -
GD2 synthase | N-Acetyl-D-galactosaminyl-1,4-beta-N-acetylneuraminyl-2,3-alpha-D- galactosyl-1,4-beta-D-glucosylceramide + CMP-N-acetyl-beta-neuraminate(2-) <=> CMP + GD2 + H+ | cytosol | - | CJE11_RS03455 | -
GQ1 synthase | CMP-N-acetyl-beta-neuraminate(2-) + GT1a <=> CMP + GQ1 + H+ | cytosol | - | CJE11_RS03455 | -
GT1b synthase | CMP-N-acetyl-beta-neuraminate(2-) + N-acetylneuraminosyl-D-galactosyl-N-acetyl-D-galactosaminyl-(N-acetylneuraminosyl)-D-galactosyl-D-glucosylceramide dianion <=> CMP + GT1b + H+ | cytosol | - | CJE11_RS03455 | -